AGORA2 Escherichia coli MS 116 1: Inositol phosphate metabolism
Organism: Escherichia coli MS 116 1
9 reactions and 9 genes.

1. 1-Phosphatidyl-1D-Myo-Inositol-3, 4-Bisphosphate 4-Phosphohydrolase (HMR_6549), EC 3.1.3.66
   Water + 1-phosphatidyl-1D-myo-inositol 3,4-bisphosphate(5-) -> 1-phosphatidyl-1D-myo-inositol 3-phosphate(3-) + hydrogenphosphate  (cytosol)
   Genes: HMPREF9541_RS06940

2. Inositol-1, 4, 5-Trisphosphate 3-Kinase (MI145PK)
   ATP + 1D-myo-inositol 1,4,5-trisphosphate(6-) -> ADP + proton + 1D-myo-inositol 1,3,4,5-tetrakisphosphate(8-)  (cytosol)
   Genes: WP_024183819.1 or HMPREF9541_RS09115

3. Myo-Inositol 1-Phosphatase (MI1PP), EC 3.1.3.25
   Water + 1D-myo-inositol 1-phosphate(2-) -> myo-inositol + hydrogenphosphate  (cytosol)
   Genes: HMPREF9541_RS00925

4. Inositol-3, 4-Bisphosphate 4-Phosphatase (MI34PP), EC 3.1.3.66
   Water + 1D-myo-Inositol 3,4-bisphosphate -> 1D-myo-inositol 3-phosphate(2-) + hydrogenphosphate  (cytosol)
   Genes: HMPREF9541_RS06940

5. Myo-Inositol 3-Phosphatase (MI3PP), EC 3.1.3.25
   Water + 1D-myo-inositol 3-phosphate(2-) -> myo-inositol + hydrogenphosphate  (cytosol)
   Genes: HMPREF9541_RS00925

6. Myo-Inositol 4-Phosphatase (MI4PP), EC 3.1.3.25
   Water + 1D-myo-inositol 4-phosphate(2-) -> myo-inositol + hydrogenphosphate  (cytosol)
   Genes: HMPREF9541_RS00925

7. myo-Inositol-hexakisphosphate 6-phosphohydrolase (MINOHPPH)
   Water + myo-inositol hexakisphosphate(12-) <-> myo-inositol 1,3,4,5,6-pentakisphosphate(10-) + hydrogenphosphate  (cytosol)
   Genes: HMPREF9541_RS17635 or WP_001132956.1

8. Phosphatidylinositol-3,4,5-trisphosphate 3-phosphohydrolase (PITPPH)
   Water + 1-phosphatidyl-1D-myo-inositol 3,4,5-trisphosphate(7-) <-> phosphatidylinositol 4,5-bisphosphate + hydrogenphosphate  (cytosol)
   Genes: WP_000491499.1

9. ATP:1-phosphatidyl-1D-myo-inositol-4-phosphate 5-phosphotransferase (PMIPPT)
   ATP + 1-phosphatidyl-1D-myo-inositol 4-phosphate(3-) <-> ADP + proton + phosphatidylinositol 4,5-bisphosphate  (cytosol)
   Genes: WP_000193393.1 or WP_000818618.1